One subsystem of ecModel_batch (SysBioChalmers/EnzymeConstrained_humanModels), a genome-scale metabolic model of Homo sapiens: 94 reactions and 16 genes (part 1 of 2).

reaction | equation | compartment | EC | gene rule | PMID
HMR_5267 | 43 ATP + 43 H2O + mitoApo-[ACP] -> 43 ADP + 3 alanine + arginine + asparagine + 13 aspartate + cysteine + 9 glutamate + 3 glutamine + 3 glycine + histidine + 8 isoleucine + 10 leucine + 7 lysine + 5 methionine + 3 phenylalanine + 43 Pi + 5 proline + 3 serine + threonine + 4 tyrosine + 6 valine | mitochondria | - | - | -
(arm) | antichymotrypsin + 211 ATP + 211 H2O -> pmet_HMR_5261 | lysosome | - | CTSA or LGMN or CTSZ or CTSH or CTSC or CTSD or CTSL or CTSV or CTSK or CTSS or CTSB or TPP1 or CTSF or CTSO | -
(No1) | 1.5632e-07 prot_P10619 [extracellular] + pmet_HMR_5261 [lysosome] -> 211 ADP [lysosome] + 34 alanine [lysosome] + 16 arginine [lysosome] + 19 asparagine [lysosome] + 25 aspartate [lysosome] + 3 cysteine [lysosome] + 29 glutamate [lysosome] + 17 glutamine [lysosome] + 16 glycine [lysosome] + 9 histidine [lysosome] + 20 isoleucine [lysosome] + 59 leucine [lysosome] + 26 lysine [lysosome] + 14 methionine [lysosome] + 25 phenylalanine [lysosome] + 211 Pi [lysosome] + 16 proline [lysosome] + 30 serine [lysosome] + 29 threonine [lysosome] + 3 tryptophan [lysosome] + 9 tyrosine [lysosome] + 24 valine [lysosome] | several | - | CTSA | -
(No2) | pmet_HMR_5261 [lysosome] + 6.0386e-06 prot_Q99538 [extracellular] -> 211 ADP [lysosome] + 34 alanine [lysosome] + 16 arginine [lysosome] + 19 asparagine [lysosome] + 25 aspartate [lysosome] + 3 cysteine [lysosome] + 29 glutamate [lysosome] + 17 glutamine [lysosome] + 16 glycine [lysosome] + 9 histidine [lysosome] + 20 isoleucine [lysosome] + 59 leucine [lysosome] + 26 lysine [lysosome] + 14 methionine [lysosome] + 25 phenylalanine [lysosome] + 211 Pi [lysosome] + 16 proline [lysosome] + 30 serine [lysosome] + 29 threonine [lysosome] + 3 tryptophan [lysosome] + 9 tyrosine [lysosome] + 24 valine [lysosome] | several | - | LGMN | -
(No3) | pmet_HMR_5261 [lysosome] + 4.5687e-05 prot_Q9UBR2 [extracellular] -> 211 ADP [lysosome] + 34 alanine [lysosome] + 16 arginine [lysosome] + 19 asparagine [lysosome] + 25 aspartate [lysosome] + 3 cysteine [lysosome] + 29 glutamate [lysosome] + 17 glutamine [lysosome] + 16 glycine [lysosome] + 9 histidine [lysosome] + 20 isoleucine [lysosome] + 59 leucine [lysosome] + 26 lysine [lysosome] + 14 methionine [lysosome] + 25 phenylalanine [lysosome] + 211 Pi [lysosome] + 16 proline [lysosome] + 30 serine [lysosome] + 29 threonine [lysosome] + 3 tryptophan [lysosome] + 9 tyrosine [lysosome] + 24 valine [lysosome] | several | - | CTSZ | -
(No4) | pmet_HMR_5261 [lysosome] + 0.00010979 prot_P09668 [extracellular] -> 211 ADP [lysosome] + 34 alanine [lysosome] + 16 arginine [lysosome] + 19 asparagine [lysosome] + 25 aspartate [lysosome] + 3 cysteine [lysosome] + 29 glutamate [lysosome] + 17 glutamine [lysosome] + 16 glycine [lysosome] + 9 histidine [lysosome] + 20 isoleucine [lysosome] + 59 leucine [lysosome] + 26 lysine [lysosome] + 14 methionine [lysosome] + 25 phenylalanine [lysosome] + 211 Pi [lysosome] + 16 proline [lysosome] + 30 serine [lysosome] + 29 threonine [lysosome] + 3 tryptophan [lysosome] + 9 tyrosine [lysosome] + 24 valine [lysosome] | several | - | CTSH | -
(No5) | pmet_HMR_5261 [lysosome] + 9.4805e-07 prot_P53634 [extracellular] -> 211 ADP [lysosome] + 34 alanine [lysosome] + 16 arginine [lysosome] + 19 asparagine [lysosome] + 25 aspartate [lysosome] + 3 cysteine [lysosome] + 29 glutamate [lysosome] + 17 glutamine [lysosome] + 16 glycine [lysosome] + 9 histidine [lysosome] + 20 isoleucine [lysosome] + 59 leucine [lysosome] + 26 lysine [lysosome] + 14 methionine [lysosome] + 25 phenylalanine [lysosome] + 211 Pi [lysosome] + 16 proline [lysosome] + 30 serine [lysosome] + 29 threonine [lysosome] + 3 tryptophan [lysosome] + 9 tyrosine [lysosome] + 24 valine [lysosome] | several | - | CTSC | -
(No6) | pmet_HMR_5261 [lysosome] + 8.8464e-06 prot_P07339 [extracellular] -> 211 ADP [lysosome] + 34 alanine [lysosome] + 16 arginine [lysosome] + 19 asparagine [lysosome] + 25 aspartate [lysosome] + 3 cysteine [lysosome] + 29 glutamate [lysosome] + 17 glutamine [lysosome] + 16 glycine [lysosome] + 9 histidine [lysosome] + 20 isoleucine [lysosome] + 59 leucine [lysosome] + 26 lysine [lysosome] + 14 methionine [lysosome] + 25 phenylalanine [lysosome] + 211 Pi [lysosome] + 16 proline [lysosome] + 30 serine [lysosome] + 29 threonine [lysosome] + 3 tryptophan [lysosome] + 9 tyrosine [lysosome] + 24 valine [lysosome] | several | - | CTSD | -
(No7) | pmet_HMR_5261 [lysosome] + 5.5556e-06 prot_P07711 [extracellular] -> 211 ADP [lysosome] + 34 alanine [lysosome] + 16 arginine [lysosome] + 19 asparagine [lysosome] + 25 aspartate [lysosome] + 3 cysteine [lysosome] + 29 glutamate [lysosome] + 17 glutamine [lysosome] + 16 glycine [lysosome] + 9 histidine [lysosome] + 20 isoleucine [lysosome] + 59 leucine [lysosome] + 26 lysine [lysosome] + 14 methionine [lysosome] + 25 phenylalanine [lysosome] + 211 Pi [lysosome] + 16 proline [lysosome] + 30 serine [lysosome] + 29 threonine [lysosome] + 3 tryptophan [lysosome] + 9 tyrosine [lysosome] + 24 valine [lysosome] | several | - | CTSL | -
(No8) | pmet_HMR_5261 [lysosome] + 1.7806e-06 prot_O60911 [extracellular] -> 211 ADP [lysosome] + 34 alanine [lysosome] + 16 arginine [lysosome] + 19 asparagine [lysosome] + 25 aspartate [lysosome] + 3 cysteine [lysosome] + 29 glutamate [lysosome] + 17 glutamine [lysosome] + 16 glycine [lysosome] + 9 histidine [lysosome] + 20 isoleucine [lysosome] + 59 leucine [lysosome] + 26 lysine [lysosome] + 14 methionine [lysosome] + 25 phenylalanine [lysosome] + 211 Pi [lysosome] + 16 proline [lysosome] + 30 serine [lysosome] + 29 threonine [lysosome] + 3 tryptophan [lysosome] + 9 tyrosine [lysosome] + 24 valine [lysosome] | several | - | CTSV | -
(No9) | pmet_HMR_5261 [lysosome] + 3.0525e-06 prot_P43235 [extracellular] -> 211 ADP [lysosome] + 34 alanine [lysosome] + 16 arginine [lysosome] + 19 asparagine [lysosome] + 25 aspartate [lysosome] + 3 cysteine [lysosome] + 29 glutamate [lysosome] + 17 glutamine [lysosome] + 16 glycine [lysosome] + 9 histidine [lysosome] + 20 isoleucine [lysosome] + 59 leucine [lysosome] + 26 lysine [lysosome] + 14 methionine [lysosome] + 25 phenylalanine [lysosome] + 211 Pi [lysosome] + 16 proline [lysosome] + 30 serine [lysosome] + 29 threonine [lysosome] + 3 tryptophan [lysosome] + 9 tyrosine [lysosome] + 24 valine [lysosome] | several | - | CTSK | -
(No10) | pmet_HMR_5261 [lysosome] + 6.3131e-06 prot_P25774 [extracellular] -> 211 ADP [lysosome] + 34 alanine [lysosome] + 16 arginine [lysosome] + 19 asparagine [lysosome] + 25 aspartate [lysosome] + 3 cysteine [lysosome] + 29 glutamate [lysosome] + 17 glutamine [lysosome] + 16 glycine [lysosome] + 9 histidine [lysosome] + 20 isoleucine [lysosome] + 59 leucine [lysosome] + 26 lysine [lysosome] + 14 methionine [lysosome] + 25 phenylalanine [lysosome] + 211 Pi [lysosome] + 16 proline [lysosome] + 30 serine [lysosome] + 29 threonine [lysosome] + 3 tryptophan [lysosome] + 9 tyrosine [lysosome] + 24 valine [lysosome] | several | - | CTSS | -
(No11) | pmet_HMR_5261 [lysosome] + 7.6313e-07 prot_P07858 [extracellular] -> 211 ADP [lysosome] + 34 alanine [lysosome] + 16 arginine [lysosome] + 19 asparagine [lysosome] + 25 aspartate [lysosome] + 3 cysteine [lysosome] + 29 glutamate [lysosome] + 17 glutamine [lysosome] + 16 glycine [lysosome] + 9 histidine [lysosome] + 20 isoleucine [lysosome] + 59 leucine [lysosome] + 26 lysine [lysosome] + 14 methionine [lysosome] + 25 phenylalanine [lysosome] + 211 Pi [lysosome] + 16 proline [lysosome] + 30 serine [lysosome] + 29 threonine [lysosome] + 3 tryptophan [lysosome] + 9 tyrosine [lysosome] + 24 valine [lysosome] | several | - | CTSB | -
(No12) | pmet_HMR_5261 [lysosome] + 6.6677e-06 prot_O14773 [extracellular] -> 211 ADP [lysosome] + 34 alanine [lysosome] + 16 arginine [lysosome] + 19 asparagine [lysosome] + 25 aspartate [lysosome] + 3 cysteine [lysosome] + 29 glutamate [lysosome] + 17 glutamine [lysosome] + 16 glycine [lysosome] + 9 histidine [lysosome] + 20 isoleucine [lysosome] + 59 leucine [lysosome] + 26 lysine [lysosome] + 14 methionine [lysosome] + 25 phenylalanine [lysosome] + 211 Pi [lysosome] + 16 proline [lysosome] + 30 serine [lysosome] + 29 threonine [lysosome] + 3 tryptophan [lysosome] + 9 tyrosine [lysosome] + 24 valine [lysosome] | several | - | TPP1 | -
(No13) | pmet_HMR_5261 [lysosome] + 9.5785e-05 prot_Q9UBX1 [extracellular] -> 211 ADP [lysosome] + 34 alanine [lysosome] + 16 arginine [lysosome] + 19 asparagine [lysosome] + 25 aspartate [lysosome] + 3 cysteine [lysosome] + 29 glutamate [lysosome] + 17 glutamine [lysosome] + 16 glycine [lysosome] + 9 histidine [lysosome] + 20 isoleucine [lysosome] + 59 leucine [lysosome] + 26 lysine [lysosome] + 14 methionine [lysosome] + 25 phenylalanine [lysosome] + 211 Pi [lysosome] + 16 proline [lysosome] + 30 serine [lysosome] + 29 threonine [lysosome] + 3 tryptophan [lysosome] + 9 tyrosine [lysosome] + 24 valine [lysosome] | several | - | CTSF | -
(No14) | pmet_HMR_5261 [lysosome] + 7.6313e-07 prot_P43234 [extracellular] -> 211 ADP [lysosome] + 34 alanine [lysosome] + 16 arginine [lysosome] + 19 asparagine [lysosome] + 25 aspartate [lysosome] + 3 cysteine [lysosome] + 29 glutamate [lysosome] + 17 glutamine [lysosome] + 16 glycine [lysosome] + 9 histidine [lysosome] + 20 isoleucine [lysosome] + 59 leucine [lysosome] + 26 lysine [lysosome] + 14 methionine [lysosome] + 25 phenylalanine [lysosome] + 211 Pi [lysosome] + 16 proline [lysosome] + 30 serine [lysosome] + 29 threonine [lysosome] + 3 tryptophan [lysosome] + 9 tyrosine [lysosome] + 24 valine [lysosome] | several | - | CTSO | -
(arm) | antitrypsin + 209 ATP + 209 H2O -> pmet_HMR_5263 | lysosome | - | CTSA or LGMN or CTSZ or CTSH or CTSC or CTSD or CTSL or CTSV or CTSK or CTSS or CTSB or TPP1 or CTSF or CTSO | -
(No1) | 1.5632e-07 prot_P10619 [extracellular] + pmet_HMR_5263 [lysosome] -> 209 ADP [lysosome] + 26 alanine [lysosome] + 7 arginine [lysosome] + 19 asparagine [lysosome] + 24 aspartate [lysosome] + 3 cysteine [lysosome] + 32 glutamate [lysosome] + 18 glutamine [lysosome] + 24 glycine [lysosome] + 13 histidine [lysosome] + 20 isoleucine [lysosome] + 51 leucine [lysosome] + 34 lysine [lysosome] + 10 methionine [lysosome] + 27 phenylalanine [lysosome] + 209 Pi [lysosome] + 19 proline [lysosome] + 25 serine [lysosome] + 30 threonine [lysosome] + 3 tryptophan [lysosome] + 6 tyrosine [lysosome] + 27 valine [lysosome] | several | - | CTSA | -
(No2) | 6.0386e-06 prot_Q99538 [extracellular] + pmet_HMR_5263 [lysosome] -> 209 ADP [lysosome] + 26 alanine [lysosome] + 7 arginine [lysosome] + 19 asparagine [lysosome] + 24 aspartate [lysosome] + 3 cysteine [lysosome] + 32 glutamate [lysosome] + 18 glutamine [lysosome] + 24 glycine [lysosome] + 13 histidine [lysosome] + 20 isoleucine [lysosome] + 51 leucine [lysosome] + 34 lysine [lysosome] + 10 methionine [lysosome] + 27 phenylalanine [lysosome] + 209 Pi [lysosome] + 19 proline [lysosome] + 25 serine [lysosome] + 30 threonine [lysosome] + 3 tryptophan [lysosome] + 6 tyrosine [lysosome] + 27 valine [lysosome] | several | - | LGMN | -
(No3) | 4.5687e-05 prot_Q9UBR2 [extracellular] + pmet_HMR_5263 [lysosome] -> 209 ADP [lysosome] + 26 alanine [lysosome] + 7 arginine [lysosome] + 19 asparagine [lysosome] + 24 aspartate [lysosome] + 3 cysteine [lysosome] + 32 glutamate [lysosome] + 18 glutamine [lysosome] + 24 glycine [lysosome] + 13 histidine [lysosome] + 20 isoleucine [lysosome] + 51 leucine [lysosome] + 34 lysine [lysosome] + 10 methionine [lysosome] + 27 phenylalanine [lysosome] + 209 Pi [lysosome] + 19 proline [lysosome] + 25 serine [lysosome] + 30 threonine [lysosome] + 3 tryptophan [lysosome] + 6 tyrosine [lysosome] + 27 valine [lysosome] | several | - | CTSZ | -
(No4) | 0.00010979 prot_P09668 [extracellular] + pmet_HMR_5263 [lysosome] -> 209 ADP [lysosome] + 26 alanine [lysosome] + 7 arginine [lysosome] + 19 asparagine [lysosome] + 24 aspartate [lysosome] + 3 cysteine [lysosome] + 32 glutamate [lysosome] + 18 glutamine [lysosome] + 24 glycine [lysosome] + 13 histidine [lysosome] + 20 isoleucine [lysosome] + 51 leucine [lysosome] + 34 lysine [lysosome] + 10 methionine [lysosome] + 27 phenylalanine [lysosome] + 209 Pi [lysosome] + 19 proline [lysosome] + 25 serine [lysosome] + 30 threonine [lysosome] + 3 tryptophan [lysosome] + 6 tyrosine [lysosome] + 27 valine [lysosome] | several | - | CTSH | -
(No5) | 9.4805e-07 prot_P53634 [extracellular] + pmet_HMR_5263 [lysosome] -> 209 ADP [lysosome] + 26 alanine [lysosome] + 7 arginine [lysosome] + 19 asparagine [lysosome] + 24 aspartate [lysosome] + 3 cysteine [lysosome] + 32 glutamate [lysosome] + 18 glutamine [lysosome] + 24 glycine [lysosome] + 13 histidine [lysosome] + 20 isoleucine [lysosome] + 51 leucine [lysosome] + 34 lysine [lysosome] + 10 methionine [lysosome] + 27 phenylalanine [lysosome] + 209 Pi [lysosome] + 19 proline [lysosome] + 25 serine [lysosome] + 30 threonine [lysosome] + 3 tryptophan [lysosome] + 6 tyrosine [lysosome] + 27 valine [lysosome] | several | - | CTSC | -
(No6) | 8.8464e-06 prot_P07339 [extracellular] + pmet_HMR_5263 [lysosome] -> 209 ADP [lysosome] + 26 alanine [lysosome] + 7 arginine [lysosome] + 19 asparagine [lysosome] + 24 aspartate [lysosome] + 3 cysteine [lysosome] + 32 glutamate [lysosome] + 18 glutamine [lysosome] + 24 glycine [lysosome] + 13 histidine [lysosome] + 20 isoleucine [lysosome] + 51 leucine [lysosome] + 34 lysine [lysosome] + 10 methionine [lysosome] + 27 phenylalanine [lysosome] + 209 Pi [lysosome] + 19 proline [lysosome] + 25 serine [lysosome] + 30 threonine [lysosome] + 3 tryptophan [lysosome] + 6 tyrosine [lysosome] + 27 valine [lysosome] | several | - | CTSD | -
(No7) | 5.5556e-06 prot_P07711 [extracellular] + pmet_HMR_5263 [lysosome] -> 209 ADP [lysosome] + 26 alanine [lysosome] + 7 arginine [lysosome] + 19 asparagine [lysosome] + 24 aspartate [lysosome] + 3 cysteine [lysosome] + 32 glutamate [lysosome] + 18 glutamine [lysosome] + 24 glycine [lysosome] + 13 histidine [lysosome] + 20 isoleucine [lysosome] + 51 leucine [lysosome] + 34 lysine [lysosome] + 10 methionine [lysosome] + 27 phenylalanine [lysosome] + 209 Pi [lysosome] + 19 proline [lysosome] + 25 serine [lysosome] + 30 threonine [lysosome] + 3 tryptophan [lysosome] + 6 tyrosine [lysosome] + 27 valine [lysosome] | several | - | CTSL | -
(No8) | 1.7806e-06 prot_O60911 [extracellular] + pmet_HMR_5263 [lysosome] -> 209 ADP [lysosome] + 26 alanine [lysosome] + 7 arginine [lysosome] + 19 asparagine [lysosome] + 24 aspartate [lysosome] + 3 cysteine [lysosome] + 32 glutamate [lysosome] + 18 glutamine [lysosome] + 24 glycine [lysosome] + 13 histidine [lysosome] + 20 isoleucine [lysosome] + 51 leucine [lysosome] + 34 lysine [lysosome] + 10 methionine [lysosome] + 27 phenylalanine [lysosome] + 209 Pi [lysosome] + 19 proline [lysosome] + 25 serine [lysosome] + 30 threonine [lysosome] + 3 tryptophan [lysosome] + 6 tyrosine [lysosome] + 27 valine [lysosome] | several | - | CTSV | -
(No9) | 3.0525e-06 prot_P43235 [extracellular] + pmet_HMR_5263 [lysosome] -> 209 ADP [lysosome] + 26 alanine [lysosome] + 7 arginine [lysosome] + 19 asparagine [lysosome] + 24 aspartate [lysosome] + 3 cysteine [lysosome] + 32 glutamate [lysosome] + 18 glutamine [lysosome] + 24 glycine [lysosome] + 13 histidine [lysosome] + 20 isoleucine [lysosome] + 51 leucine [lysosome] + 34 lysine [lysosome] + 10 methionine [lysosome] + 27 phenylalanine [lysosome] + 209 Pi [lysosome] + 19 proline [lysosome] + 25 serine [lysosome] + 30 threonine [lysosome] + 3 tryptophan [lysosome] + 6 tyrosine [lysosome] + 27 valine [lysosome] | several | - | CTSK | -
(No10) | 6.3131e-06 prot_P25774 [extracellular] + pmet_HMR_5263 [lysosome] -> 209 ADP [lysosome] + 26 alanine [lysosome] + 7 arginine [lysosome] + 19 asparagine [lysosome] + 24 aspartate [lysosome] + 3 cysteine [lysosome] + 32 glutamate [lysosome] + 18 glutamine [lysosome] + 24 glycine [lysosome] + 13 histidine [lysosome] + 20 isoleucine [lysosome] + 51 leucine [lysosome] + 34 lysine [lysosome] + 10 methionine [lysosome] + 27 phenylalanine [lysosome] + 209 Pi [lysosome] + 19 proline [lysosome] + 25 serine [lysosome] + 30 threonine [lysosome] + 3 tryptophan [lysosome] + 6 tyrosine [lysosome] + 27 valine [lysosome] | several | - | CTSS | -
(No11) | 7.6313e-07 prot_P07858 [extracellular] + pmet_HMR_5263 [lysosome] -> 209 ADP [lysosome] + 26 alanine [lysosome] + 7 arginine [lysosome] + 19 asparagine [lysosome] + 24 aspartate [lysosome] + 3 cysteine [lysosome] + 32 glutamate [lysosome] + 18 glutamine [lysosome] + 24 glycine [lysosome] + 13 histidine [lysosome] + 20 isoleucine [lysosome] + 51 leucine [lysosome] + 34 lysine [lysosome] + 10 methionine [lysosome] + 27 phenylalanine [lysosome] + 209 Pi [lysosome] + 19 proline [lysosome] + 25 serine [lysosome] + 30 threonine [lysosome] + 3 tryptophan [lysosome] + 6 tyrosine [lysosome] + 27 valine [lysosome] | several | - | CTSB | -
(No12) | 6.6677e-06 prot_O14773 [extracellular] + pmet_HMR_5263 [lysosome] -> 209 ADP [lysosome] + 26 alanine [lysosome] + 7 arginine [lysosome] + 19 asparagine [lysosome] + 24 aspartate [lysosome] + 3 cysteine [lysosome] + 32 glutamate [lysosome] + 18 glutamine [lysosome] + 24 glycine [lysosome] + 13 histidine [lysosome] + 20 isoleucine [lysosome] + 51 leucine [lysosome] + 34 lysine [lysosome] + 10 methionine [lysosome] + 27 phenylalanine [lysosome] + 209 Pi [lysosome] + 19 proline [lysosome] + 25 serine [lysosome] + 30 threonine [lysosome] + 3 tryptophan [lysosome] + 6 tyrosine [lysosome] + 27 valine [lysosome] | several | - | TPP1 | -
(No13) | 9.5785e-05 prot_Q9UBX1 [extracellular] + pmet_HMR_5263 [lysosome] -> 209 ADP [lysosome] + 26 alanine [lysosome] + 7 arginine [lysosome] + 19 asparagine [lysosome] + 24 aspartate [lysosome] + 3 cysteine [lysosome] + 32 glutamate [lysosome] + 18 glutamine [lysosome] + 24 glycine [lysosome] + 13 histidine [lysosome] + 20 isoleucine [lysosome] + 51 leucine [lysosome] + 34 lysine [lysosome] + 10 methionine [lysosome] + 27 phenylalanine [lysosome] + 209 Pi [lysosome] + 19 proline [lysosome] + 25 serine [lysosome] + 30 threonine [lysosome] + 3 tryptophan [lysosome] + 6 tyrosine [lysosome] + 27 valine [lysosome] | several | - | CTSF | -
(No14) | 7.6313e-07 prot_P43234 [extracellular] + pmet_HMR_5263 [lysosome] -> 209 ADP [lysosome] + 26 alanine [lysosome] + 7 arginine [lysosome] + 19 asparagine [lysosome] + 24 aspartate [lysosome] + 3 cysteine [lysosome] + 32 glutamate [lysosome] + 18 glutamine [lysosome] + 24 glycine [lysosome] + 13 histidine [lysosome] + 20 isoleucine [lysosome] + 51 leucine [lysosome] + 34 lysine [lysosome] + 10 methionine [lysosome] + 27 phenylalanine [lysosome] + 209 Pi [lysosome] + 19 proline [lysosome] + 25 serine [lysosome] + 30 threonine [lysosome] + 3 tryptophan [lysosome] + 6 tyrosine [lysosome] + 27 valine [lysosome] | several | - | CTSO | -
(arm) | apoE + 158 ATP + 158 H2O -> pmet_HMR_5282 | lysosome | - | CTSA or LGMN or CTSZ or CTSH or CTSC or CTSD or CTSL or CTSV or CTSK or CTSS or CTSB or TPP1 or CTSF or CTSO | -
(No1) | 1.5632e-07 prot_P10619 [extracellular] + pmet_HMR_5282 [lysosome] -> 158 ADP [lysosome] + 39 alanine [lysosome] + 34 arginine [lysosome] + asparagine [lysosome] + 11 aspartate [lysosome] + 2 cysteine [lysosome] + 40 glutamate [lysosome] + 32 glutamine [lysosome] + 18 glycine [lysosome] + 2 histidine [lysosome] + 2 isoleucine [lysosome] + 41 leucine [lysosome] + 13 lysine [lysosome] + 8 methionine [lysosome] + 4 phenylalanine [lysosome] + 158 Pi [lysosome] + 8 proline [lysosome] + 14 serine [lysosome] + 12 threonine [lysosome] + 8 tryptophan [lysosome] + 4 tyrosine [lysosome] + 24 valine [lysosome] | several | - | CTSA | -
(No2) | 6.0386e-06 prot_Q99538 [extracellular] + pmet_HMR_5282 [lysosome] -> 158 ADP [lysosome] + 39 alanine [lysosome] + 34 arginine [lysosome] + asparagine [lysosome] + 11 aspartate [lysosome] + 2 cysteine [lysosome] + 40 glutamate [lysosome] + 32 glutamine [lysosome] + 18 glycine [lysosome] + 2 histidine [lysosome] + 2 isoleucine [lysosome] + 41 leucine [lysosome] + 13 lysine [lysosome] + 8 methionine [lysosome] + 4 phenylalanine [lysosome] + 158 Pi [lysosome] + 8 proline [lysosome] + 14 serine [lysosome] + 12 threonine [lysosome] + 8 tryptophan [lysosome] + 4 tyrosine [lysosome] + 24 valine [lysosome] | several | - | LGMN | -
(No3) | 4.5687e-05 prot_Q9UBR2 [extracellular] + pmet_HMR_5282 [lysosome] -> 158 ADP [lysosome] + 39 alanine [lysosome] + 34 arginine [lysosome] + asparagine [lysosome] + 11 aspartate [lysosome] + 2 cysteine [lysosome] + 40 glutamate [lysosome] + 32 glutamine [lysosome] + 18 glycine [lysosome] + 2 histidine [lysosome] + 2 isoleucine [lysosome] + 41 leucine [lysosome] + 13 lysine [lysosome] + 8 methionine [lysosome] + 4 phenylalanine [lysosome] + 158 Pi [lysosome] + 8 proline [lysosome] + 14 serine [lysosome] + 12 threonine [lysosome] + 8 tryptophan [lysosome] + 4 tyrosine [lysosome] + 24 valine [lysosome] | several | - | CTSZ | -
(No4) | 0.00010979 prot_P09668 [extracellular] + pmet_HMR_5282 [lysosome] -> 158 ADP [lysosome] + 39 alanine [lysosome] + 34 arginine [lysosome] + asparagine [lysosome] + 11 aspartate [lysosome] + 2 cysteine [lysosome] + 40 glutamate [lysosome] + 32 glutamine [lysosome] + 18 glycine [lysosome] + 2 histidine [lysosome] + 2 isoleucine [lysosome] + 41 leucine [lysosome] + 13 lysine [lysosome] + 8 methionine [lysosome] + 4 phenylalanine [lysosome] + 158 Pi [lysosome] + 8 proline [lysosome] + 14 serine [lysosome] + 12 threonine [lysosome] + 8 tryptophan [lysosome] + 4 tyrosine [lysosome] + 24 valine [lysosome] | several | - | CTSH | -
(No5) | 9.4805e-07 prot_P53634 [extracellular] + pmet_HMR_5282 [lysosome] -> 158 ADP [lysosome] + 39 alanine [lysosome] + 34 arginine [lysosome] + asparagine [lysosome] + 11 aspartate [lysosome] + 2 cysteine [lysosome] + 40 glutamate [lysosome] + 32 glutamine [lysosome] + 18 glycine [lysosome] + 2 histidine [lysosome] + 2 isoleucine [lysosome] + 41 leucine [lysosome] + 13 lysine [lysosome] + 8 methionine [lysosome] + 4 phenylalanine [lysosome] + 158 Pi [lysosome] + 8 proline [lysosome] + 14 serine [lysosome] + 12 threonine [lysosome] + 8 tryptophan [lysosome] + 4 tyrosine [lysosome] + 24 valine [lysosome] | several | - | CTSC | -
(No6) | 8.8464e-06 prot_P07339 [extracellular] + pmet_HMR_5282 [lysosome] -> 158 ADP [lysosome] + 39 alanine [lysosome] + 34 arginine [lysosome] + asparagine [lysosome] + 11 aspartate [lysosome] + 2 cysteine [lysosome] + 40 glutamate [lysosome] + 32 glutamine [lysosome] + 18 glycine [lysosome] + 2 histidine [lysosome] + 2 isoleucine [lysosome] + 41 leucine [lysosome] + 13 lysine [lysosome] + 8 methionine [lysosome] + 4 phenylalanine [lysosome] + 158 Pi [lysosome] + 8 proline [lysosome] + 14 serine [lysosome] + 12 threonine [lysosome] + 8 tryptophan [lysosome] + 4 tyrosine [lysosome] + 24 valine [lysosome] | several | - | CTSD | -
(No7) | 5.5556e-06 prot_P07711 [extracellular] + pmet_HMR_5282 [lysosome] -> 158 ADP [lysosome] + 39 alanine [lysosome] + 34 arginine [lysosome] + asparagine [lysosome] + 11 aspartate [lysosome] + 2 cysteine [lysosome] + 40 glutamate [lysosome] + 32 glutamine [lysosome] + 18 glycine [lysosome] + 2 histidine [lysosome] + 2 isoleucine [lysosome] + 41 leucine [lysosome] + 13 lysine [lysosome] + 8 methionine [lysosome] + 4 phenylalanine [lysosome] + 158 Pi [lysosome] + 8 proline [lysosome] + 14 serine [lysosome] + 12 threonine [lysosome] + 8 tryptophan [lysosome] + 4 tyrosine [lysosome] + 24 valine [lysosome] | several | - | CTSL | -
(No8) | 1.7806e-06 prot_O60911 [extracellular] + pmet_HMR_5282 [lysosome] -> 158 ADP [lysosome] + 39 alanine [lysosome] + 34 arginine [lysosome] + asparagine [lysosome] + 11 aspartate [lysosome] + 2 cysteine [lysosome] + 40 glutamate [lysosome] + 32 glutamine [lysosome] + 18 glycine [lysosome] + 2 histidine [lysosome] + 2 isoleucine [lysosome] + 41 leucine [lysosome] + 13 lysine [lysosome] + 8 methionine [lysosome] + 4 phenylalanine [lysosome] + 158 Pi [lysosome] + 8 proline [lysosome] + 14 serine [lysosome] + 12 threonine [lysosome] + 8 tryptophan [lysosome] + 4 tyrosine [lysosome] + 24 valine [lysosome] | several | - | CTSV | -
(No9) | 3.0525e-06 prot_P43235 [extracellular] + pmet_HMR_5282 [lysosome] -> 158 ADP [lysosome] + 39 alanine [lysosome] + 34 arginine [lysosome] + asparagine [lysosome] + 11 aspartate [lysosome] + 2 cysteine [lysosome] + 40 glutamate [lysosome] + 32 glutamine [lysosome] + 18 glycine [lysosome] + 2 histidine [lysosome] + 2 isoleucine [lysosome] + 41 leucine [lysosome] + 13 lysine [lysosome] + 8 methionine [lysosome] + 4 phenylalanine [lysosome] + 158 Pi [lysosome] + 8 proline [lysosome] + 14 serine [lysosome] + 12 threonine [lysosome] + 8 tryptophan [lysosome] + 4 tyrosine [lysosome] + 24 valine [lysosome] | several | - | CTSK | -
(No10) | 6.3131e-06 prot_P25774 [extracellular] + pmet_HMR_5282 [lysosome] -> 158 ADP [lysosome] + 39 alanine [lysosome] + 34 arginine [lysosome] + asparagine [lysosome] + 11 aspartate [lysosome] + 2 cysteine [lysosome] + 40 glutamate [lysosome] + 32 glutamine [lysosome] + 18 glycine [lysosome] + 2 histidine [lysosome] + 2 isoleucine [lysosome] + 41 leucine [lysosome] + 13 lysine [lysosome] + 8 methionine [lysosome] + 4 phenylalanine [lysosome] + 158 Pi [lysosome] + 8 proline [lysosome] + 14 serine [lysosome] + 12 threonine [lysosome] + 8 tryptophan [lysosome] + 4 tyrosine [lysosome] + 24 valine [lysosome] | several | - | CTSS | -
(No11) | 7.6313e-07 prot_P07858 [extracellular] + pmet_HMR_5282 [lysosome] -> 158 ADP [lysosome] + 39 alanine [lysosome] + 34 arginine [lysosome] + asparagine [lysosome] + 11 aspartate [lysosome] + 2 cysteine [lysosome] + 40 glutamate [lysosome] + 32 glutamine [lysosome] + 18 glycine [lysosome] + 2 histidine [lysosome] + 2 isoleucine [lysosome] + 41 leucine [lysosome] + 13 lysine [lysosome] + 8 methionine [lysosome] + 4 phenylalanine [lysosome] + 158 Pi [lysosome] + 8 proline [lysosome] + 14 serine [lysosome] + 12 threonine [lysosome] + 8 tryptophan [lysosome] + 4 tyrosine [lysosome] + 24 valine [lysosome] | several | - | CTSB | -
(No12) | 6.6677e-06 prot_O14773 [extracellular] + pmet_HMR_5282 [lysosome] -> 158 ADP [lysosome] + 39 alanine [lysosome] + 34 arginine [lysosome] + asparagine [lysosome] + 11 aspartate [lysosome] + 2 cysteine [lysosome] + 40 glutamate [lysosome] + 32 glutamine [lysosome] + 18 glycine [lysosome] + 2 histidine [lysosome] + 2 isoleucine [lysosome] + 41 leucine [lysosome] + 13 lysine [lysosome] + 8 methionine [lysosome] + 4 phenylalanine [lysosome] + 158 Pi [lysosome] + 8 proline [lysosome] + 14 serine [lysosome] + 12 threonine [lysosome] + 8 tryptophan [lysosome] + 4 tyrosine [lysosome] + 24 valine [lysosome] | several | - | TPP1 | -
(No13) | 9.5785e-05 prot_Q9UBX1 [extracellular] + pmet_HMR_5282 [lysosome] -> 158 ADP [lysosome] + 39 alanine [lysosome] + 34 arginine [lysosome] + asparagine [lysosome] + 11 aspartate [lysosome] + 2 cysteine [lysosome] + 40 glutamate [lysosome] + 32 glutamine [lysosome] + 18 glycine [lysosome] + 2 histidine [lysosome] + 2 isoleucine [lysosome] + 41 leucine [lysosome] + 13 lysine [lysosome] + 8 methionine [lysosome] + 4 phenylalanine [lysosome] + 158 Pi [lysosome] + 8 proline [lysosome] + 14 serine [lysosome] + 12 threonine [lysosome] + 8 tryptophan [lysosome] + 4 tyrosine [lysosome] + 24 valine [lysosome] | several | - | CTSF | -
(No14) | 7.6313e-07 prot_P43234 [extracellular] + pmet_HMR_5282 [lysosome] -> 158 ADP [lysosome] + 39 alanine [lysosome] + 34 arginine [lysosome] + asparagine [lysosome] + 11 aspartate [lysosome] + 2 cysteine [lysosome] + 40 glutamate [lysosome] + 32 glutamine [lysosome] + 18 glycine [lysosome] + 2 histidine [lysosome] + 2 isoleucine [lysosome] + 41 leucine [lysosome] + 13 lysine [lysosome] + 8 methionine [lysosome] + 4 phenylalanine [lysosome] + 158 Pi [lysosome] + 8 proline [lysosome] + 14 serine [lysosome] + 12 threonine [lysosome] + 8 tryptophan [lysosome] + 4 tyrosine [lysosome] + 24 valine [lysosome] | several | - | CTSO | -
(arm) | apoA1 + 133 ATP + 133 H2O -> pmet_HMR_5284 | lysosome | - | CTSA or LGMN or CTSZ or CTSH or CTSC or CTSD or CTSL or CTSV or CTSK or CTSS or CTSB or TPP1 or CTSF or CTSO | -

Subsystem: Protein degradation